iJL208 with inactive CHTNDAe (jclachance/iJL208), a genome-scale metabolic model of an organism or community that the file does not name: subsystems with one or two reactions

Biomass and maintenance functions
1. ATP maintenance requirement, EC 3.6.1.15, 3.6.1.3, 3.6.1.5
   ATP + H2O -> ADP + H+ + Phosphate  (cytosol)

Energy Metabolism
1. ATP synthase (four protons for one ATP), EC 3.6.3.14
   ADP [cytosol] + 4 H+ [extracellular space] + Phosphate [cytosol] <-> ATP [cytosol] + H2O [cytosol] + 3 H+ [cytosol]
   Genes: atpA and atpG and Mfl115 and Mfl116 and atpF and atpE and atpB and atpH

Sulfur Metabolism
1. Cysteine desulfurase
   L-Cysteine <-> L-Alanine + Sulfur  (cytosol)
   Genes: Mfl248